One subsystem of SRR9205657.asm1 (Gibbons-Lab/2021_microbiome_course_data), a genome-scale metabolic model of an organism or community that the file does not name: 11 reactions and 5 genes.
The model file names no subsystems; reactions are grouped by the subsystem or pathway that their identifiers have in BiGG, VMH, KEGG or MetaCyc, so a group may be only a fragment of its pathway.

1. TNT nitroreductase 4 Hydroxylamino 2 6 dinitrotoluene
   H+ + 2 Nicotinamide adenine dinucleotide phosphate - reduced + 2 4 6 Trinitrotoluene → 4 Hydroxylamino 2 6 dinitrotoluene + H2O + 2 Nicotinamide adenine dinucleotide phosphate  (cytosol)
   Genes: k141_166_84 or k141_8_114

2. 2 4 6 dinitrotoluene meisenheimer dihydrideTNT derived hydroxylamines condensation
   4 Hydroxylamino 2 6 dinitrotoluene + 2 4 6 trinitrotoluene Meisenheimer dihydride complex → N N bis 3 5 dinitrotolyl amine + H2O + Nitrite  (cytosol)
   Genes: none (spontaneous)

3. N N bis 3 5 dinitrotolyl  amine extrusion pump
   N N bis 3 5 dinitrotolyl amine [cytosol] + H+ [periplasm] → N N bis 3 5 dinitrotolyl amine [extracellular space] + H+ [cytosol]
   Genes: k141_152_154 and k141_21_3 and k141_28_7

4. TNT nitroreductase 4 Hydroxylamino 2 6 dinitrotoluene
   H+ + 2 Nicotinamide adenine dinucleotide - reduced + 2 4 6 Trinitrotoluene → 4 Hydroxylamino 2 6 dinitrotoluene + H2O + 2 Nicotinamide adenine dinucleotide  (cytosol)
   Genes: k141_8_114

5. TNT nitroreductase 2 Hydroxylamino 4 6 dinitrotoluene
   H+ + 2 Nicotinamide adenine dinucleotide phosphate - reduced + 2 4 6 Trinitrotoluene → 2 Hydroxylamino 4 6 dinitrotoluene + H2O + 2 Nicotinamide adenine dinucleotide phosphate  (cytosol)
   Genes: k141_8_114

6. 2 4 6 dinitrotoluene meisenheimer dihydrideTNT derived hydroxylamines condensation
   2 Hydroxylamino 4 6 dinitrotoluene + 2 4 6 trinitrotoluene Meisenheimer dihydride complex → N 2 methyl 3 5 dinitrophenyl 4 methyl 3 5 dinitroaniline + H2O + Nitrite  (cytosol)
   Genes: none (spontaneous)

7. N  2 methyl 3 5 dinitrophenyl  4 methyl 3 5 dinitroaniline extrusion pump
   N 2 methyl 3 5 dinitrophenyl 4 methyl 3 5 dinitroaniline [cytosol] + H+ [periplasm] → N 2 methyl 3 5 dinitrophenyl 4 methyl 3 5 dinitroaniline [extracellular space] + H+ [cytosol]
   Genes: k141_152_154 and k141_21_3 and k141_28_7

8. TNT nitroreductase 2 Hydroxylamino 4 6 dinitrotoluene
   H+ + 2 Nicotinamide adenine dinucleotide - reduced + 2 4 6 Trinitrotoluene → 2 Hydroxylamino 4 6 dinitrotoluene + H2O + 2 Nicotinamide adenine dinucleotide  (cytosol)
   Genes: k141_8_114

9. TNT nitroreductase Meisenheimer monohydride complex forming
   H+ + Nicotinamide adenine dinucleotide phosphate - reduced + 2 2 4 6 Trinitrotoluene → Nicotinamide adenine dinucleotide phosphate + 2 2 4 6 Trinitrotoluene Meisenheimer monohydride complex  (cytosol)

10. TNT nitroreductase Meisenheimer dihydride complex forming
   H+ + Nicotinamide adenine dinucleotide phosphate - reduced + 2 2 4 6 Trinitrotoluene Meisenheimer monohydride complex → Nicotinamide adenine dinucleotide phosphate + 2 2 4 6 trinitrotoluene Meisenheimer dihydride complex  (cytosol)

11. 2 4 6 trinitrotoluene extrusion pump
   H+ [periplasm] + 2 4 6 Trinitrotoluene [cytosol] → H+ [cytosol] + 2 4 6 Trinitrotoluene [extracellular space]
   Genes: k141_152_154 and k141_21_3 and k141_28_7

Subsystem: Xenobiotic tolerance